Cardiolipin Biosynthesis CL(i-14:0/i-13:0/i-21:0/i-21:0) (SMP0062253, PW063205)

Organism: Homo sapiens
Category: Disease

Reactions and transport:
1. NADH + Dihydroxyacetone phosphate + Hydrogen Ion => NAD + Glycerol 3-phosphate; catalysed by Glycerol-3-phosphate dehydrogenase [NAD(+)], cytoplasmic (GPD1)
2. Isotetradecanoyl-CoA + Glycerol 3-phosphate => Coenzyme A + LPA(i-14:0/0:0); catalysed by Glycerol-3-phosphate acyltransferase 1, mitochondrial (GPAM)
3. LPA(i-14:0/0:0) + Isotridecanoyl-CoA => PA(i-14:0/i-13:0) + Coenzyme A; catalysed by 1-acyl-sn-glycerol-3-phosphate acyltransferase epsilon (AGPAT5)
4. PA(i-14:0/i-13:0) + Cytidine triphosphate => CDP-DG(i-14:0/i-13:0) + Pyrophosphate; catalysed by Phosphatidate cytidylyltransferase 2 (CDS2); EC 2.7.7.41
5. CDP-DG(i-14:0/i-13:0) + Glycerol 3-phosphate => Cytidine monophosphate + PGP(i-14:0/i-13:0); catalysed by CDP-diacylglycerol--glycerol-3-phosphate 3-phosphatidyltransferase, mitochondrial (PGS1); EC 2.7.8.5
6. Water + PGP(i-14:0/i-13:0) => PG(i-14:0/i-13:0) + Phosphate; catalysed by Phosphatidylglycerophosphatase and protein-tyrosine phosphatase 1 (PTPMT1)
7. CDP-DG(i-21:0/i-21:0) + PG(i-14:0/i-13:0) => Cytidine monophosphate + CL(i-14:0/i-13:0/i-21:0/i-21:0); catalysed by Cardiolipin synthase (CRLS1)

Linked pathways:
Glycolysis via Dihydroxyacetone phosphate

Proteins:
Phosphatidate cytidylyltransferase 2 (CDS2, O95674); Cardiolipin synthase (CRLS1, Q9UJA2); CDP-diacylglycerol--glycerol-3-phosphate 3-phosphatidyltransferase, mitochondrial (PGS1, Q32NB8); Glycerol-3-phosphate acyltransferase 1, mitochondrial (GPAM, Q9HCL2); Glycerol-3-phosphate dehydrogenase [NAD(+)], cytoplasmic (GPD1, P21695); Phosphatidylglycerophosphatase and protein-tyrosine phosphatase 1 (PTPMT1, Q8WUK0); 1-acyl-sn-glycerol-3-phosphate acyltransferase epsilon (AGPAT5, Q9NUQ2)

Metabolites:
CDP-DG(i-14:0/i-13:0); CDP-DG(i-21:0/i-21:0); CL(i-14:0/i-13:0/i-21:0/i-21:0); Coenzyme A; Cytidine monophosphate; Cytidine triphosphate; Dihydroxyacetone phosphate; Glycerol 3-phosphate; Hydrogen Ion; Isotetradecanoyl-CoA; Isotridecanoyl-CoA; LPA(i-14:0/0:0); NAD; NADH; PA(i-14:0/i-13:0); PG(i-14:0/i-13:0); PGP(i-14:0/i-13:0); Phosphate; Pyrophosphate; Water

Summary:
Cardiolipin (CL) is an important component of the inner mitochondrial membrane where it constitutes about 20% of the total lipid composition. It is essential for the optimal function of numerous enzymes that are involved in mitochondrial energy metabolism. (Wikipedia) Cardiolipin biosynthesis occurs mainly in the mitochondria, but there also exists an alternative synthesis route for CDP-diacylglycerol that takes place in the endoplasmic reticulum. This second route may supplement this pathway. All membrane-localized enzymes are coloured dark green in the image. First, dihydroxyacetone phosphate (or glycerone phosphate) from glycolysis is used by the cytosolic enzyme glycerol-3-phosphate dehydrogenase [NAD(+)] to synthesize sn-glycerol 3-phosphate. Second, the mitochondrial outer membrane enzyme glycerol-3-phosphate acyltransferase esterifies an acyl-group to the sn-1 position of sn-glycerol 3-phosphate to form 1-acyl-sn-glycerol 3-phosphate (lysophosphatidic acid or LPA). Third, the enzyme 1-acyl-sn-glycerol-3-phosphate acyltransferase converts LPA into phosphatidic acid (PA or 1,2-diacyl-sn-glycerol 3-phosphate) by esterifying an acyl-group to the sn-2 position of the glycerol backbone. PA is then transferred to the inner mitochondrial membrane to continue cardiolipin synthesis. Fourth, magnesium-dependent phosphatidate cytidylyltransferase catalyzes the conversion of PA into CDP-diacylglycerol. Fifth, CDP-diacylglycerol--glycerol-3-phosphate 3-phosphatidyltransferase synthesizes phosphatidylglycerophosphate (PGP). Sixth, phosphatidylglycerophosphatase and protein-tyrosine phosphatase dephosphorylates PGP to form phosphatidylglycerol (PG). Last, cardiolipin synthase catalyzes the synthesis of cardiolipin by transferring a phosphatidyl group from a second CDP-diacylglycerol to PG. It requires a divalent metal cation cofactor. Newly synthesized cardiolipins undergo remodeling, a process carried out by the enzyme tafazzin. A mutated tafazzin gene disrupts this post-synthetic remodeling and causes Barth syndrome (BTHS), an X-linked human disease (PMID: 16973164). BTHS patients seem to lack acyl specificity and consequently, many potential cardiolipin species can exist (PMID: 16226238).

References:
PMID 16678169, PMID 21173190, PMID 22409430, PMID 18238778, PMID 16460752, PMID 24549054, PMID 7772607, PMID 14702039, PMID 17974005